Pathway: Sulfur cycle - Pristimantibacillus lignocellulolyticus
KEGG pathway plig01320
Organism: Pristimantibacillus lignocellulolyticus (Prokaryotes > Bacteria > Bacilli > Pristimantibacillus)
Genes are placed on KEGG's reference pathway by orthology. The organism may not use every step.
Class: Pathway map

[Assimilatory sulfate reduction, sulfate => H2S (module M00176, complete in this genome)]
1. Sulfate => Adenylyl sulfate. ATP + Sulfate <=> Diphosphate + Adenylyl sulfate (R00529, EC 2.7.7.4). Catalysed by sulfate adenylyltransferase: sat (NAG76_08360).
2. Adenylyl sulfate => 3'-Phosphoadenylyl sulfate. ATP + Adenylyl sulfate <=> ADP + 3'-Phosphoadenylyl sulfate (R00509, EC 2.7.1.25). Catalysed by adenylylsulfate kinase: cysC (NAG76_05740).
3. 3'-Phosphoadenylyl sulfate => Sulfite. Thioredoxin + 3'-Phosphoadenylyl sulfate <=> Thioredoxin disulfide + Sulfite + Adenosine 3',5'-bisphosphate (R02021, EC 1.8.4.8). Catalysed by phosphoadenosine phosphosulfate reductase: NAG76_08355.
4. Sulfite => Hydrogen sulfide. Hydrogen sulfide + 3 NADP+ + 3 H2O <=> Sulfite + 3 NADPH + 3 H+ (R00858, EC 1.8.1.2). Catalysed by sulfite reductase (NADPH) flavoprotein alpha-component: NAG76_03000; sulfite reductase (NADPH) hemoprotein beta-component: cysI (NAG76_02995).

[Further reactions]
* Hydrogen sulfide => L-Cysteine. O-Acetyl-L-serine + Hydrogen sulfide <=> L-Cysteine + Acetate (R00897, EC 2.5.1.47). Catalysed by cysteine synthase: cysK (NAG76_07155), cysK (NAG76_13215), cysK (NAG76_22785).

[Other genes on the map]
* NAG76_00625: DoxX family membrane protein [K16937; EC 1.8.5.2]
* NAG76_04935: DoxX family protein [K16937; EC 1.8.5.2]

[Modules complete in this genome]
* Cysteine biosynthesis, serine => cysteine (M00021)
* Assimilatory sulfate reduction, sulfate => H2S (M00176)
